AGORA2 Bacteroides stercoris ATCC 43183: Purine catabolism
Organism: Bacteroides stercoris ATCC 43183
8 reactions and 7 genes.

reaction | equation | compartment | EC | gene rule | PMID
5aizc decarboxylase | 5-amino-1-(5-phospho-D-ribosyl)imidazole-4-carboxylate + H+ => 5-amino-1-(5-phospho-D-ribosyl)imidazole + CO2 | cytosol | 4.1.1.21 | 449673.7.peg.1841 | -
5-Nucleotidase (IMP) | H2O + IMP => Inosine + phosphate | cytosol | 3.1.3.5, 3.1.3.99 | 449673.7.peg.1738 or (449673.7.peg.380 and 449673.7.peg.381) | -
Purine-Nucleoside Phosphorylase (Inosine) | Inosine + phosphate <=> Hypoxanthine + alpha-D-Ribose 1-phosphate | cytosol | 2.4.2.1, 2.4.2.15 | 449673.7.peg.237 or 449673.7.peg.2569 | -
Purine-Nucleoside Phosphorylase (Deoxyinosine) | Deoxyinosine + phosphate <=> 2-Deoxy-D-ribose 1-phosphate + Hypoxanthine | cytosol | 2.4.2.1, 2.4.2.4 | 449673.7.peg.237 or 449673.7.peg.2569 | -
Purine-Nucleoside Phosphorylase (Deoxyadenosine) | 2-deoxyadenosine + phosphate <=> 2-Deoxy-D-ribose 1-phosphate + Adenine | cytosol | 2.4.2.1 | 449673.7.peg.237 or 449673.7.peg.2569 | -
Purine-Nucleoside Phosphorylase (Deoxyguanosine) | Deoxyguanosine + phosphate <=> 2-Deoxy-D-ribose 1-phosphate + Guanine | cytosol | 2.4.2.1, 2.4.2.4 | 449673.7.peg.237 or 449673.7.peg.2569 | -
Purine-Nucleoside Phosphorylase (Guanosine) | Guanosine + phosphate <=> Guanine + alpha-D-Ribose 1-phosphate | cytosol | 2.4.2.1, 2.4.2.15 | 449673.7.peg.237 or 449673.7.peg.2569 | -
xanthine phosphoribosyltransferase | 5-Phospho-alpha-D-ribose 1-diphosphate + Xanthine => Diphosphate + Xanthosine 5-phosphate | cytosol | 2.4.2.22, 2.4.2.8 | 449673.7.1023.peg | -

Genes: 449673.7.peg.1841, 449673.7.peg.1738, 449673.7.peg.380, 449673.7.peg.381, 449673.7.peg.237, 449673.7.peg.2569, 449673.7.1023.peg